PC9.15_draft (dr-richard-barker/Myco_tissue_RNAseq): very long chain fatty acid biosynthesis I
Organism: an organism or community that the file does not name
3 reactions and 3 genes.
The model file names no subsystems; reactions are grouped by the subsystem or pathway that their identifiers have in BiGG, VMH, KEGG or MetaCyc, so a group may be only a fragment of its pathway.

1. 3-hydroxy-behenoyl-CoA dehydratase (rxn22098), EC 4.2.1.-, 4.2.1.119
   (3R)-3-hydroxybehenoyl-CoA ⇌ (2E)-docosenoyl-CoA + H2O  (cytosol)
   Genes: KAJ8692638.1 or KAJ8692639.1 or KAJ8692640.1

2. 3-hydroxy-lignoceroyl-CoA dehydratase (rxn22099), EC 4.2.1.-, 4.2.1.119
   (3R)-3-hydroxylignoceroyl-CoA ⇌ (2E)-lignocerenoyl-CoA + H2O  (cytosol)
   Genes: KAJ8692638.1 or KAJ8692639.1 or KAJ8692640.1

3. 3-hydroxy-cerotoyl-CoA dehydratase (rxn22100), EC 4.2.1.-, 4.2.1.119
   (3R)-3-hydroxycerotoyl-CoA ⇌ (2E)-cerotenoyl-CoA + H2O  (cytosol)
   Genes: KAJ8692638.1 or KAJ8692639.1 or KAJ8692640.1

Genes: KAJ8692638.1, KAJ8692639.1, KAJ8692640.1